One subsystem of Achromobacter xylosoxidans GCA_900475575.1 (cristalzucsd/Achromobacter_xylosoxidans), a genome-scale metabolic model of Achromobacter xylosoxidans: 27 reactions and 13 genes.
The model file names no subsystems; reactions are grouped by the subsystem or pathway that their identifiers have in BiGG, VMH, KEGG or MetaCyc, so a group may be only a fragment of its pathway.

1. Inosine transport via diffusion (extracellular to periplasm)
   Inosine [extracellular] <-> Inosine [periplasm]
   Genes: G_SQG76792__46__1 [SQG76792.1]

2. Fatty acid (dodecanoate) transport via facilitated irreversible diffusion (extracellular to periplasm)
   Dodecanoate (n-C12:0) [extracellular] -> Dodecanoate (n-C12:0) [periplasm]
   Genes: G_SQG76479__46__1 [SQG76479.1]

3. Tetradecanoate transport via facilitated irreversible diffusion (extracellular to periplasm)
   Tetradecanoate (n-C14:0) [extracellular] -> Tetradecanoate (n-C14:0) [periplasm]
   Genes: G_SQG76479__46__1 [SQG76479.1]

4. Hexadecanoate transport via facilitated irreversible diffusion (extracellular to periplasm)
   Hexadecanoate (n-C16:0) [extracellular] -> Hexadecanoate (n-C16:0) [periplasm]
   Genes: G_SQG76479__46__1 [SQG76479.1]

5. Octadecanoate transport via facilitated irreversible diffusion (extracellular to periplasm)
   Octadecanoate (n-C18:0) [extracellular] -> Octadecanoate (n-C18:0) [periplasm]
   Genes: G_SQG76479__46__1 [SQG76479.1]

6. Octadecenoate (n-C18:1) transport via facilitated irreversible diffusion (extracellular to periplasm)
   Octadecenoate (n-C18:1) [extracellular] -> Octadecenoate (n-C18:1) [periplasm]
   Genes: G_SQG76479__46__1 [SQG76479.1]

7. Tetradecenoate transport via facilitated irreversible diffusion (extracellular to periplasm)
   Tetradecenoate (n-C14:1) [extracellular] -> Tetradecenoate (n-C14:1) [periplasm]
   Genes: G_SQG76479__46__1 [SQG76479.1]

8. Hexadecenoate transport via facilitated irreversible diffusion (extracellular to periplasm)
   Hexadecenoate (n-C16:1) [extracellular] -> Hexadecenoate (n-C16:1) [periplasm]
   Genes: G_SQG76479__46__1 [SQG76479.1]

9. 1-O-methyl-Beta-D-glucuronate via diffusion (extracellular)
   1-O-methyl-Beta-D-glucuronate [extracellular] <-> 1-O-methyl-Beta-D-glucuronate [periplasm]

10. Glucose transport via diffusion (extracellular to periplasm)
   D-Glucose [extracellular] <-> D-Glucose [periplasm]

11. Ferric-dicitrate transport via ton system (extracellular)
   H+ [periplasm] + Fe(III)dicitrate [extracellular] -> H+ [cytoplasm] + Fe(III)dicitrate [periplasm]
   Genes: G_SQG70349__46__1 [SQG70349.1]

12. Chloramphenicol transport via TolC system
   H+ [periplasm] + Chloramphenicol [periplasm] -> H+ [cytoplasm] + Chloramphenicol [extracellular]
   Genes: G_SQG71940__46__1 [SQG71940.1] and G_SQG70092__46__1 [SQG70092.1] and G_SQG71941__46__1 [SQG71941.1]

13. Fusidic acid transport via TolC system
   Fusidic acid [periplasm] + H+ [periplasm] -> H+ [cytoplasm] + Fusidic acid [extracellular]
   Genes: G_SQG71940__46__1 [SQG71940.1] and G_SQG70092__46__1 [SQG70092.1] and G_SQG71941__46__1 [SQG71941.1]

14. Minocycline transport via TolC system
   H+ [periplasm] + Minocycline [periplasm] -> H+ [cytoplasm] + Minocycline [extracellular]
   Genes: G_SQG71940__46__1 [SQG71940.1] and G_SQG70092__46__1 [SQG70092.1] and G_SQG71941__46__1 [SQG71941.1]

15. Doxorubicin transport via TolC system
   H+ [periplasm] + Doxorubicin [periplasm] -> H+ [cytoplasm] + Doxorubicin [extracellular]
   Genes: G_SQG71940__46__1 [SQG71940.1] and G_SQG70092__46__1 [SQG70092.1] and G_SQG71941__46__1 [SQG71941.1]

16. Tetracycline transport via TolC system
   H+ [periplasm] + Tetracycline [periplasm] -> H+ [cytoplasm] + Tetracycline [extracellular]
   Genes: G_SQG71940__46__1 [SQG71940.1] and G_SQG70092__46__1 [SQG70092.1] and G_SQG71941__46__1 [SQG71941.1]

17. Fe-enterobactin transport via ton system (extracellular)
   Fe-enterobactin [extracellular] + H+ [periplasm] -> H+ [cytoplasm] + Fe-enterobactin [periplasm]
   Genes: G_SQG75467__46__1 [SQG75467.1] and G_SQG70349__46__1 [SQG70349.1] and G_SQG71413__46__1 [SQG71413.1]

18. Adenosylcobalimin transport via ton system (extermal)
   Adenosylcobalamin [extracellular] + H+ [periplasm] -> H+ [cytoplasm] + Adenosylcobalamin [periplasm]
   Genes: G_SQG70349__46__1 [SQG70349.1] and G_SQG71413__46__1 [SQG71413.1]

19. Cobinamide transport via ton system (extermal)
   H+ [periplasm] + Cobinamide [extracellular] -> H+ [cytoplasm] + Cobinamide [periplasm]
   Genes: G_SQG70349__46__1 [SQG70349.1] and G_SQG71413__46__1 [SQG71413.1]

20. Cob(1)alamin transport via ton system (extermal)
   H+ [periplasm] + Cob(I)alamin [extracellular] -> H+ [cytoplasm] + Cob(I)alamin [periplasm]
   Genes: G_SQG70349__46__1 [SQG70349.1] and G_SQG71413__46__1 [SQG71413.1]

21. Ferric 2,3-dihydroxybenzoylserine transport via ton system (extracellular)
   H+ [periplasm] + Ferric 2,3-dihydroxybenzoylserine [extracellular] -> H+ [cytoplasm] + Ferric 2,3-dihydroxybenzoylserine [periplasm]
   Genes: (G_SQG70952__46__1 [SQG70952.1] and G_SQG71413__46__1 [SQG71413.1]) or (G_SQG71413__46__1 [SQG71413.1] and G_SQG69994__46__1 [SQG69994.1])

22. Coprogen transport via ton system (extracellular)
   H+ [periplasm] + Coprogen [extracellular] -> H+ [cytoplasm] + Coprogen [periplasm]
   Genes: G_SQG70349__46__1 [SQG70349.1] and G_SQG71413__46__1 [SQG71413.1]

23. Copper transport out via proton antiport
   H+ [extracellular] + Cu+ [cytoplasm] -> H+ [cytoplasm] + Cu+ [extracellular]
   Genes: G_SQG78083__46__1 [SQG78083.1] and G_SQG69870__46__1 [SQG69870.1] and G_SQG70923__46__1 [SQG70923.1]

24. Rifampin transport via diffusion (extracellular to periplasm)
   Rifampin [extracellular] <-> Rifampin [periplasm]
   Genes: none (spontaneous)

25. Rifampin transport via TolC system
   H+ [periplasm] + Rifampin [periplasm] -> H+ [cytoplasm] + Rifampin [extracellular]
   Genes: G_SQG71940__46__1 [SQG71940.1] and G_SQG70092__46__1 [SQG70092.1] and G_SQG71941__46__1 [SQG71941.1]

26. Novobiocin transport via diffusion (extracellular to periplasm)
   Novobiocin [extracellular] <-> Novobiocin [periplasm]
   Genes: none (spontaneous)

27. Novobiocin transport via TolC system
   Novobiocin [periplasm] + H+ [periplasm] -> Novobiocin [extracellular] + H+ [cytoplasm]
   Genes: G_SQG71940__46__1 [SQG71940.1] and G_SQG70092__46__1 [SQG70092.1] and G_SQG71941__46__1 [SQG71941.1]

Genes: G_SQG76792__46__1, G_SQG76479__46__1, G_SQG70349__46__1, G_SQG71940__46__1, G_SQG70092__46__1, G_SQG71941__46__1, G_SQG75467__46__1, G_SQG71413__46__1, G_SQG70952__46__1, G_SQG69994__46__1, G_SQG78083__46__1, G_SQG69870__46__1, G_SQG70923__46__1

Subsystem: Transport, Outer Membrane